Ubiquinone and other terpenoid-quinone biosynthesis in Apilactobacillus kunkeei
Subsystem of Lactobacillus kunkeei strain LAce (Tjmoutinho/Lactobacillus), a genome-scale metabolic model of Apilactobacillus kunkeei. It holds 7 reactions and 2 genes.
The model file names no subsystems; reactions are grouped by the subsystem or pathway that their identifiers have in BiGG, VMH, KEGG or MetaCyc, so a group may be only a fragment of its pathway.

- 2-Oxoglutarate + L-Tyrosine <-> L-Glutamate + p-hydroxyphenylpyruvate in the cytosol. L-Tyrosine:2-oxoglutarate aminotransferase (EC 2.6.1.1, 2.6.1.5, 2.6.1.57), encoded by 148814_._20_._peg_._1088 or 148814_._20_._peg_._47.
- S-Adenosyl-L-methionine + 2-Octaprenyl-6-hydroxyphenol -> S-Adenosyl-homocysteine + H+ + 2-Octaprenyl-6-methoxyphenol in the cytosol. S-adenosyl-L-methionine:3-(all-trans-octaprenyl)benzene-1,2-diol 2-O-methyltransferase (EC 2.1.1.222), no gene assigned.
- S-Adenosyl-L-methionine + 2-Octaprenyl-6-methoxy-1,4-benzoquinone -> S-Adenosyl-homocysteine + H+ + 2-Octaprenyl-3-methyl-6-methoxy-1,4-benzoquinone in the cytosol. rxn03397_c (EC 2.1.1.201), no gene assigned.
- NADPH + O2 + H+ + 2-Octaprenyl-3-methyl-6-methoxy-1,4-benzoquinone -> H2O + NADP + 2-Octaprenyl-3-methyl-5-hydroxy-6-methoxy-1,4-benzoquinone in the cytosol. 2-Octaprenyl-3-methyl-6-methoxy-1,4-benzoquinone ,NADPH2:oxygen oxidoreductase (EC 1.14.13.-), no gene assigned.
- S-Adenosyl-L-methionine + 2-Octaprenyl-3-methyl-5-hydroxy-6-methoxy-1,4-benzoquinone -> S-Adenosyl-homocysteine + H+ + Ubiquinone-8 in the cytosol. 3-demethylubiquinone-9 3-o-methyltransferase (EC 2.1.1.64), no gene assigned.
- 4-Hydroxybenzoate + Farnesylfarnesylgeraniol -> PPi + H+ + 3-Octaprenyl-4-hydroxybenzoate in the cytosol. all-trans-octaprenyl-diphosphate:4-hydroxybenzoate 3-octaprenyltransferase (EC 2.5.1.-, 2.5.1.39), no gene assigned.
- H+ + 3-Octaprenyl-4-hydroxybenzoate -> CO2 + 2-Octaprenylphenol in the cytosol. 3-octaprenyl-4-hydroxybenzoate carboxy-lyase (EC 4.1.1.-), no gene assigned.

Genes: 148814_._20_._peg_._1088, 148814_._20_._peg_._47